Selenoamino acid metabolism in Salmonella enterica subsp enterica serovar Enteritidis str 33944
Subsystem of AGORA2 Salmonella enterica subsp enterica serovar Enteritidis str 33944, a genome-scale metabolic model of Salmonella enterica subsp enterica serovar Enteritidis str 33944, version 2.01. It holds 4 reactions and 4 genes.

1. Cystathionine Gamma-Lyase (HMR_7137), EC 4.4.1.1
   H2O + selenomethionine <=> 2-Oxobutanoate + Methaneselenol + Ammonium  (cytosol)
   Genes: SEEE3944_RS40040

2. Se-Adenosylselenohomocysteine Hydrolase (SEAHCYSHYD), EC 3.3.1.1
   H2O + Se-Adenosylselenohomocysteine => Adenosine + Selenohomocysteine  (cytosol)
   Genes: WP_001007166.1

3. Selenophosphate Synthase (SELNPS), EC 2.7.9.3
   ATP + H2O + Selenide => AMP + phosphate + Selenophosphate  (cytosol)
   Genes: WP_000434523.1

4. selenocysteine synthase (SELCYSS), EC 2.9.1.1
   Selenophosphate + L-Seryl-tRNA(Sec) => H+ + phosphate + L-Selenocysteinyl-tRNA(Sec)  (cytosol)
   Genes: WP_000933988.1

Genes: SEEE3944_RS40040, WP_001007166.1, WP_000933988.1, WP_000434523.1